b3708_del (aarthi31/MetQuest-OLD): Cofactor and Prosthetic Group Biosynthesis
Organism: Escherichia coli str. K-12 substr. MG1655
160 reactions and 137 genes.
The model file names no subsystems; reactions are grouped by the subsystem or pathway that their identifiers have in BiGG, VMH, KEGG or MetaCyc, so a group may be only a fragment of its pathway.

reaction | equation | compartment | EC | gene rule | PMID
ACPS1: acyl carrier protein synthase | apoprotein acyl carrier protein RHO + Coenzyme A → acyl carrier protein + H + Adenosine 3 5 bisphosphate | cytosol | 2.7.8.7 | acpS [b2563] or acpT [b3475] | -
ADCS: 4 amino 4 deoxychorismate synthase | chorismate + L Glutamine → 4 amino 4 deoxychorismate + L Glutamate | cytosol | 2.6.1.85 | pabA [b3360] and pabB [b1812] | -
ADCL: 4 aminobenzoate synthase | 4 amino 4 deoxychorismate → 4 Aminobenzoate + H + Pyruvate | cytosol | 4.1.3.38 | pabC [b1096] | -
DHPS2: dihydropteroate synthase | 4 Aminobenzoate + 6 hydroxymethyl dihydropterin pyrophosphate → Dihydropteroate + Diphosphate | cytosol | 2.5.1.15 | folP [b3177] | -
DHFS: dihydrofolate synthase | ATP + Dihydropteroate + L Glutamate → ADP + 7 8 Dihydrofolate + H + Phosphate | cytosol | 6.3.2.12, 6.3.2.17 | folC [b2315] | -
DHFR: dihydrofolate reductase | 7 8 Dihydrofolate + H + Nicotinamide adenine dinucleotide phosphate reduced ⇌ Nicotinamide adenine dinucleotide phosphate + 5 6 7 8 Tetrahydrofolate | cytosol | 1.5.1.3 | folM [b1606] or folA [b0048] | -
DXPS: 1 deoxy D xylulose 5 phosphate synthase | Glyceraldehyde 3 phosphate + H + Pyruvate → CO2 + 1 deoxy D xylulose 5 phosphate | cytosol | 2.2.1.7 | dxs [b0420] | -
DXPRIi: 1 deoxy D xylulose reductoisomerase | 1 deoxy D xylulose 5 phosphate + H + Nicotinamide adenine dinucleotide phosphate reduced → 2 C methyl D erythritol 4 phosphate + Nicotinamide adenine dinucleotide phosphate | cytosol | 1.1.1.267 | dxr [b0173] | -
MEPCT: 2 C methyl D erythritol 4 phosphate cytidylyltransferase | 2 C methyl D erythritol 4 phosphate + CTP + H → 4 cytidine 5 diphospho 2 C methyl D erythritol + Diphosphate | cytosol | 2.7.7.60 | ispD [b2747] | -
CDPMEK: 4 cytidine 5 diphospho 2 C methyl D erythritol kinase | 4 cytidine 5 diphospho 2 C methyl D erythritol + ATP → 2 phospho 4 cytidine 5 diphospho 2 C methyl D erythritol + ADP + H | cytosol | 2.7.1.148 | ispE [b1208] | -
MECDPS: 2 C methyl D erythritol 2 4 cyclodiphosphate synthase | 2 phospho 4 cytidine 5 diphospho 2 C methyl D erythritol → 2 C methyl D erythritol 2 4 cyclodiphosphate + CMP | cytosol | 4.6.1.12 | ispF [b2746] | -
MECDPDH2: 2C methyl D erythritol 2 4 cyclodiphosphate dehydratase | 2 C methyl D erythritol 2 4 cyclodiphosphate + Nicotinamide adenine dinucleotide reduced → 1 hydroxy 2 methyl 2 E butenyl 4 diphosphate + H2O + Nicotinamide adenine dinucleotide | cytosol | - | ispG [b2515] | -
DMPPS: 1 hydroxy 2 methyl 2 E butenyl 4 diphosphate reductase dmpp | 1 hydroxy 2 methyl 2 E butenyl 4 diphosphate + H + Nicotinamide adenine dinucleotide reduced → Dimethylallyl diphosphate + H2O + Nicotinamide adenine dinucleotide | cytosol | 1.17.1.2 | ispH [b0029] | -
DMATT: dimethylallyltranstransferase | Dimethylallyl diphosphate + Isopentenyl diphosphate → Geranyl diphosphate + Diphosphate | cytosol | 2.5.1.1 | ispA [b0421] | -
GRTT: geranyltranstransferase | Geranyl diphosphate + Isopentenyl diphosphate → Farnesyl diphosphate + Diphosphate | cytosol | 2.5.1.10 | ispA [b0421] | -
HEMEOS: Heme O synthase | Farnesyl diphosphate + H2O + Protoheme → Heme O + Diphosphate | cytosol | 2.5.1.- | cyoE [b0428] | -
OCTDPS: Octaprenyl pyrophosphate synthase | Farnesyl diphosphate + 5 Isopentenyl diphosphate → all trans Octaprenyl diphosphate + 5 Diphosphate | cytosol | 2.5.1.90 | ispB [b3187] | -
DHNAOT4: 1 4 dihydroxy 2 naphthoate octaprenyltransferase | 1 4 Dihydroxy 2 naphthoate + H + all trans Octaprenyl diphosphate → 2 Demethylmenaquinol 8 + CO2 + Diphosphate | cytosol | 2.5.1.74 | menA [b3930] | -
AMMQLT8: S adenosylmethione2 demthylmenaquinole methyltransferase menaquinone 8 | 2 Demethylmenaquinol 8 + S Adenosyl L methionine → S Adenosyl L homocysteine + H + Menaquinol 8 | cytosol | 2.1.1.163 | ubiE [b3833] | -
HBZOPT: Hydroxybenzoate octaprenyltransferase | 4 Hydroxybenzoate + all trans Octaprenyl diphosphate → 3 Octaprenyl 4 hydroxybenzoate + Diphosphate | cytosol | 2.5.1.39 | ubiA [b4040] | -
OPHBDC: Octaprenyl hydroxybenzoate decarboxylase | 3 Octaprenyl 4 hydroxybenzoate + H → 2 Octaprenylphenol + CO2 | cytosol | 4.1.1.98 | ubiD [b3843] or ubiX [b2311] | -
OPHHX: 2 Octaprenylphenol hydroxylase | 2 Octaprenylphenol + 0.5 O2 → 2 Octaprenyl 6 hydroxyphenol | cytosol | - | ubiB [b3835] | -
OHPHM: 2 octaprenyl 6 hydroxyphenol methylase | 2 Octaprenyl 6 hydroxyphenol + S Adenosyl L methionine → 2 Octaprenyl 6 methoxyphenol + S Adenosyl L homocysteine + H | cytosol | 2.1.1.222 | ubiG [b2232] | -
OMPHHX: 2 octaprenyl 6 methoxyphenol hydroxylase | 2 Octaprenyl 6 methoxyphenol + 0.5 O2 → 2 Octaprenyl 6 methoxy 1 4 benzoquinol | cytosol | - | ubiH [b2907] | -
OMBZLM: 2 Octaprenyl 6 methoxy benzoquinol methylase | 2 Octaprenyl 6 methoxy 1 4 benzoquinol + S Adenosyl L methionine → 2 Octaprenyl 3 methyl 6 methoxy 1 4 benzoquinol + S Adenosyl L homocysteine + H | cytosol | 2.1.1.201 | ubiE [b3833] | -
OMMBLHX: 2 Octaprenyl 3 methyl 6 methoxy 1 4 benzoquinol hydroxylase | 2 Octaprenyl 3 methyl 6 methoxy 1 4 benzoquinol + 0.5 O2 → 2 Octaprenyl 3 methyl 5 hydroxy 6 methoxy 1 4 benzoquinol | cytosol | - | ubiF [b0662] | -
DMQMT: 3 Dimethylubiquinonol 3 methyltransferase | 2 Octaprenyl 3 methyl 5 hydroxy 6 methoxy 1 4 benzoquinol + S Adenosyl L methionine → S Adenosyl L homocysteine + H + Ubiquinol 8 | cytosol | 2.1.1.64 | ubiG [b2232] | -
OMMBLHX3: 2 Octaprenyl 3 methyl 6 methoxy 1 4 benzoquinol hydroxylase anaerobic | 2 Octaprenyl 3 methyl 6 methoxy 1 4 benzoquinol + 2 ATP + 3 H2O + Nicotinamide adenine dinucleotide → 2 Octaprenyl 3 methyl 5 hydroxy 6 methoxy 1 4 benzoquinol + 2 ADP + 3 H + Nicotinamide adenine dinucleotide reduced + 2 Phosphate | cytosol | - | - | -
OMPHHX3: 2 octaprenyl 6 methoxyphenol hydroxylase anaerobic | 2 Octaprenyl 6 methoxyphenol + 2 ATP + 3 H2O + Nicotinamide adenine dinucleotide → 2 Octaprenyl 6 methoxy 1 4 benzoquinol + 2 ADP + 3 H + Nicotinamide adenine dinucleotide reduced + 2 Phosphate | cytosol | - | - | -
OPHHX3: 2 Octaprenylphenol hydroxylase anaerobic | 2 Octaprenylphenol + 2 ATP + 3 H2O + Nicotinamide adenine dinucleotide → 2 Octaprenyl 6 hydroxyphenol + 2 ADP + 3 H + Nicotinamide adenine dinucleotide reduced + 2 Phosphate | cytosol | - | - | -
UDCPDPS: Undecaprenyl diphosphate synthase | Farnesyl diphosphate + 8 Isopentenyl diphosphate → 8 Diphosphate + Undecaprenyl diphosphate | cytosol | 2.5.1, 2.5.1.31, 2.5.1. | ispU [b0174] | -
IPDDI: isopentenyl diphosphate D isomerase | Isopentenyl diphosphate ⇌ Dimethylallyl diphosphate | cytosol | 5.3.3.2 | idi [b2889] | -
IPDPS: 1 hydroxy 2 methyl 2 E butenyl 4 diphosphate reductase ipdp | 1 hydroxy 2 methyl 2 E butenyl 4 diphosphate + H + Nicotinamide adenine dinucleotide reduced → H2O + Isopentenyl diphosphate + Nicotinamide adenine dinucleotide | cytosol | 1.17.1.2 | ispH [b0029] | -
PDX5PS: Pyridoxine 5 phosphate synthase | 1 deoxy D xylulose 5 phosphate + Nicotinamide adenine dinucleotide + O Phospho 4 hydroxy L threonine → CO2 + 2 H2O + H + Nicotinamide adenine dinucleotide reduced + Pyridoxine 5 phosphate + Phosphate | cytosol | - | pdxA [b0052] and pdxJ [b2564] | -
PDX5PO2: pyridoxine 5 phosphate oxidase anaerboic | Nicotinamide adenine dinucleotide + Pyridoxine 5 phosphate → H + Nicotinamide adenine dinucleotide reduced + Pyridoxal 5 phosphate | cytosol | - | - | -
ALATA_D2: D alanine transaminase | D Alanine + Pyridoxal 5 phosphate → Pyridoxamine 5 phosphate + Pyruvate | cytosol | - | glyA [b2551] or ltaE [b0870] | -
HYPOE: hypothetical enyme | H2O + Pyridoxamine 5 phosphate → Phosphate + Pyridoxamine | cytosol | 3.1.3.74 | - | -
PYDAMK: pyridoxamine kinase | ATP + Pyridoxamine → ADP + H + Pyridoxamine 5 phosphate | cytosol | 2.7.1.35 | pdxK [b2418] | -
PYAM5PO: pyridoxamine 5 phosphate oxidase | H2O + O2 + Pyridoxamine 5 phosphate → Hydrogen peroxide + Ammonium + Pyridoxal 5 phosphate | cytosol | 1.4.3.5 | pdxH [b1638] | -
ALATA_L2: alanine transaminase | L Alanine + Pyridoxal 5 phosphate → Pyridoxamine 5 phosphate + Pyruvate | cytosol | - | ltaE [b0870] or glyA [b2551] | -
PYDXPP: Pyridoxal 5 phosphate phosphatase | H2O + Pyridoxal 5 phosphate → Phosphate + Pyridoxal | cytosol | 3.1.3.74 | - | -
PYDXK: pyridoxal kinase | ATP + Pyridoxal → ADP + H + Pyridoxal 5 phosphate | cytosol | 2.7.1.35 | pdxK [b2418] or pdxY [b1636] | -
PDX5POi: pyridoxine 5 phosphate oxidase | O2 + Pyridoxine 5 phosphate → Hydrogen peroxide + Pyridoxal 5 phosphate | cytosol | 1.4.3.5 | pdxH [b1638] | -
PDXPP: Pyridoxine 5 phosphate phosphatase | H2O + Pyridoxine 5 phosphate → Phosphate + Pyridoxine | cytosol | 3.1.3.74 | - | -
PYDXNK: pyridoxine kinase | ATP + Pyridoxine → ADP + H + Pyridoxine 5 phosphate | cytosol | 2.7.1.35 | pdxK [b2418] | -
THZPSN: thiazole phosphate synthesis | ATP + L Cysteine + 1 deoxy D xylulose 5 phosphate + L Tyrosine → 4 Hydroxy benzyl alcohol + 4 Methyl 5 2 phosphoethyl thiazole + L Alanine + AMP + CO2 + H2O + H + Diphosphate | cytosol | - | iscS [b2530] and thiF [b3992] and (thiH [b3990] and thiG [b3991]) and thiI [b0423] and thiS [b4407] | -
TMPPP: thiamine phosphate diphosphorylase | 2 Methyl 4 amino 5 hydroxymethylpyrimidine diphosphate + 4 Methyl 5 2 phosphoethyl thiazole + H → Diphosphate + Thiamin monophosphate | cytosol | 2.5.1.3 | thiE [b3993] | -
TMPK: thiamine phosphate kinase | ATP + Thiamin monophosphate → ADP + Thiamine diphosphate | cytosol | 2.7.4.16 | thiL [b0417] | -
OXGDC2: 2 oxoglutarate decarboxylase | 2 Oxoglutarate + H + Thiamine diphosphate → CO2 + Succinate semialdehyde thiamin diphosphate anion | cytosol | 4.1.1.71 | menD [b2264] | -
SHCHCS2: 2 succinyl 6 hydroxy 2 4 cyclohexadiene 1 carboxylate synthase | Isochorismate + Succinate semialdehyde thiamin diphosphate anion → 2 Succinyl 6 hydroxy 2 4 cyclohexadiene 1 carboxylate + Pyruvate + Thiamine diphosphate | cytosol | - | menD [b2264] | -
SUCBZS: O succinylbenzoate CoA synthase | 2 Succinyl 6 hydroxy 2 4 cyclohexadiene 1 carboxylate → H2O + o Succinylbenzoate | cytosol | 4.2.1.113 | menC [b2261] | -
SUCBZL: o succinylbenzoate CoA ligase | ATP + Coenzyme A + o Succinylbenzoate → AMP + Diphosphate + O Succinylbenzoyl CoA | cytosol | 6.2.1.26 | menE [b2260] | -
NPHS: naphthoate synthase | O Succinylbenzoyl CoA → Coenzyme A + 1 4 Dihydroxy 2 naphthoate | cytosol | 4.1.3.36 | menB [b2262] | -
TDP: thiamin pyrophosphatase | H2O + Thiamine diphosphate → H + Phosphate + Thiamin monophosphate | cytosol | 3.6.1, 3.6.1.-, 3.6.1.15 | nudJ [b1134] | -
AOXSr: 8 amino 7 oxononanoate synthase | L Alanine + H + Pimeloyl CoA ⇌ 8 Amino 7 oxononanoate + CO2 + Coenzyme A | cytosol | 2.3.1.47 | bioF [b0776] | -
AMAOTr: adenosylmethionine 8 amino 7 oxononanoate transaminase | 8 Amino 7 oxononanoate + S Adenosyl L methionine ⇌ S Adenosyl 4 methylthio 2 oxobutanoate + 7 8 Diaminononanoate | cytosol | 2.6.1.62 | bioA [b0774] | -
DBTS: dethiobiotin synthase | ATP + CO2 + 7 8 Diaminononanoate → ADP + Dethiobiotin + 3 H + Phosphate | cytosol | 6.3.3.3 | bioD [b0778] | -
BTS4: Biotin synthase | S Adenosyl L methionine + Dethiobiotin + Sulfur S → Biotin + 5 Deoxyadenosine + H + L Methionine | cytosol | 2.8.1.6 | bioB [b0775] | -
5DOAN: 5 deoxyadenosine nuclosidase | 5 Deoxyadenosine + H2O → 5 deoxyribose + Adenine | cytosol | - | mtn [b0159] | -
GLUCYS: gamma glutamylcysteine synthetase | ATP + L Cysteine + L Glutamate → ADP + gamma L Glutamyl L cysteine + H + Phosphate | cytosol | 6.3.2.2 | gshA [b2688] | -
GTHS: glutathione synthetase | ATP + gamma L Glutamyl L cysteine + Glycine → ADP + Reduced glutathione + H + Phosphate | cytosol | 6.3.2.3 | gshB [b2947] | -
FALGTHLs: formaldehyde glutathione ligase spontaneous | Formaldehyde + Reduced glutathione ⇌ hydroxymethylglutathione | cytosol | 4.4.1.22 | none (spontaneous) | -
FALDH2: formaldehyde dehydrogenase | hydroxymethylglutathione + Nicotinamide adenine dinucleotide ⇌ S Formylglutathione + H + Nicotinamide adenine dinucleotide reduced | cytosol | 1.1.1, 1.1.1.284 | frmA [b0356] | -
SFGTHi: S Formylglutathione hydralase | S Formylglutathione + H2O → Formate + Reduced glutathione + H | cytosol | 3.1.2.12 | frmB [b0355] or yeiG [b2154] | -
GTHOr: glutathione oxidoreductase | Oxidized glutathione + H + Nicotinamide adenine dinucleotide phosphate reduced ⇌ 2 Reduced glutathione + Nicotinamide adenine dinucleotide phosphate | cytosol | 1.8.1.7 | gor [b3500] | -
GLUTRS: Glutamyl tRNA synthetase | ATP + L Glutamate + tRNA Glu R → AMP + L Glutamyl tRNA Glu + Diphosphate | cytosol | 6.1.1, 6.1.1.17, 6.1.1.24 | gltX [b2400] | -
GLUTRR: glutamyl tRNA reductase | L Glutamyl tRNA Glu + H + Nicotinamide adenine dinucleotide phosphate reduced → L Glutamate 1 semialdehyde + Nicotinamide adenine dinucleotide phosphate + tRNA Glu R | cytosol | 1.2.1.70 | hemA [b1210] | -
G1SAT: glutamate 1 semialdehyde aminotransferase | L Glutamate 1 semialdehyde ⇌ 5 Amino 4 oxopentanoate | cytosol | 5.4.3.8 | hemL [b0154] | -
PPBNGS: porphobilinogen synthase | 2 5 Amino 4 oxopentanoate → 2 H2O + H + Porphobilinogen | cytosol | 4.2.1.24 | hemB [b0369] | -
HMBS: hydroxymethylbilane synthase | H2O + 4 Porphobilinogen → Hydroxymethylbilane + 4 Ammonium | cytosol | 2.5.1.61, 4.3.1.8 | hemC [b3805] | -
UPP3S: uroporphyrinogen III synthase | Hydroxymethylbilane → H2O + Uroporphyrinogen III | cytosol | 4.2.1.75 | hemD [b3804] | -
UPP3MT: uroporphyrinogen methyltransferase | 2 S Adenosyl L methionine + Uroporphyrinogen III → 2 S Adenosyl L homocysteine + dihydrosirohydrochlorin + H | cytosol | 2.1.1.107 | hemX [b3803] or cysG [b3368] | -
SHCHD2: sirohydrochlorin dehydrogenase NAD | dihydrosirohydrochlorin + Nicotinamide adenine dinucleotide → H + Nicotinamide adenine dinucleotide reduced + sirohydrochlorin | cytosol | 1.3.1.76 | cysG [b3368] | -
SHCHF: sirohydrochlorin ferrochetalase | Fe2 + sirohydrochlorin → 3 H + Siroheme | cytosol | 4.99.1.4 | cysG [b3368] | -
UPPDC1: uroporphyrinogen decarboxylase uroporphyrinogen III | 4 H + Uroporphyrinogen III → 4 CO2 + Coproporphyrinogen III | cytosol | 4.1.1.37 | hemE [b3997] | -
CPPPGO: coproporphyrinogen oxidase O2 required | Coproporphyrinogen III + 2 H + O2 → 2 CO2 + 2 H2O + Protoporphyrinogen IX | cytosol | 1.3.3.3 | hemF [b2436] | -
PPPGO: protoporphyrinogen oxidase aerobic | 1.5 O2 + Protoporphyrinogen IX → 3 H2O + Protoporphyrin | cytosol | 1.3.3.4 | hemG [b3850] | -
FCLT: Ferrochelatase | Fe2 + Protoporphyrin → 2 H + Protoheme | cytosol | 4.99.1.1 | hemH [b0475] | -
PPPGO3: protoporphyrinogen oxidase anaerobic | 3 Fumarate + Protoporphyrinogen IX → Protoporphyrin + 3 Succinate | cytosol | 1.3.3.4 | hemG [b3850] | -
CPPPGO2: Oxygen Independent coproporphyrinogen III oxidase | 2 S Adenosyl L methionine + Coproporphyrinogen III → 2 CO2 + 2 5 Deoxyadenosine + 2 L Methionine + Protoporphyrinogen IX | cytosol | 1.3.98.3, 1.3.99.22 | hemN [b3867] | -
OHPBAT: O Phospho 4 hydroxy L threonine2 oxoglutarate aminotransferase | L Glutamate + 2 Oxo 3 hydroxy 4 phosphobutanoate ⇌ 2 Oxoglutarate + O Phospho 4 hydroxy L threonine | cytosol | 2.6.1.52 | serC [b0907] | -
4HTHRS: 4 Hydroxy L threonine synthase | H2O + O Phospho 4 hydroxy L threonine → 4 Hydroxy L threonine + Phosphate | cytosol | 4.2.3, 4.2.3.1 | thrC [b0004] | -
AMPMS2: 4 amino 2 methyl 5 phosphomethylpyrimidine synthetase | 5 amino 1 5 phospho D ribosyl imidazole + H2O + Nicotinamide adenine dinucleotide → 4 Amino 2 methyl 5 phosphomethylpyrimidine + 2 Formate + 3 H + Nicotinamide adenine dinucleotide reduced | cytosol | - | thiC [b3994] | -
PMPK: phosphomethylpyrimidine kinase | 4 Amino 2 methyl 5 phosphomethylpyrimidine + ATP → 2 Methyl 4 amino 5 hydroxymethylpyrimidine diphosphate + ADP | cytosol | 2.7.4.7 | thiD [b2103] | -
2MAHMP: 2 Methyl 4 amino 5 hydroxymethylpyrimidine diphosphatase | 2 Methyl 4 amino 5 hydroxymethylpyrimidine diphosphate + H2O → 4 Amino 2 methyl 5 phosphomethylpyrimidine + H + Phosphate | cytosol | - | cof [b0446] or nudJ [b1134] | -
ASP1DC: aspartate 1 decarboxylase | L Aspartate + H → beta Alanine + CO2 | cytosol | 4.1.1.11, 4.1.1.15 | panD [b0131] | -
PANTS: pantothenate synthase | beta Alanine + ATP + R Pantoate → AMP + H + R Pantothenate + Diphosphate | cytosol | 6.3.2.1 | panC [b0133] | -
PNTK: pantothenate kinase | ATP + R Pantothenate → D 4 Phosphopantothenate + ADP + H | cytosol | 2.7.1.33 | coaA [b3974] | -
PPNCL2: phosphopantothenate cysteine ligase | D 4 Phosphopantothenate + CTP + L Cysteine → N R 4 Phosphopantothenoyl L cysteine + CMP + H + Diphosphate | cytosol | 6.3.2.5 | dfp [b3639] | -
PPCDC: phosphopantothenoylcysteine decarboxylase | N R 4 Phosphopantothenoyl L cysteine + H → CO2 + Pantetheine 4 phosphate | cytosol | 4.1.1.36 | dfp [b3639] | -
PTPATi: pantetheine phosphate adenylyltransferase | ATP + H + Pantetheine 4 phosphate → Dephospho CoA + Diphosphate | cytosol | 2.7.7.3 | coaD [b3634] | -
DPCOAK: dephospho CoA kinase | ATP + Dephospho CoA → ADP + Coenzyme A + H | cytosol | 2.7.1.24 | coaE [b0103] | -
TPRDCOAS: triphosphoribosyl dephospho CoA synthase | ATP + Dephospho CoA → 2 5 triphosphoribosyl 3 dephospho CoA + Adenine | cytosol | 2.4.2.52 | citG [b0613] | -
ASPO3: L aspartate oxidase | L Aspartate + Ubiquinone 8 → H + Iminoaspartate + Ubiquinol 8 | cytosol | - | nadB [b2574] | -
QULNS: quinolinate synthase | Dihydroxyacetone phosphate + Iminoaspartate → 2 H2O + Phosphate + Quinolinate | cytosol | 2.5.1.72 | nadA [b0750] | -
NNDPR: nicotinate nucleotide diphosphorylase carboxylating | 2 H + 5 Phospho alpha D ribose 1 diphosphate + Quinolinate → CO2 + Nicotinate D ribonucleotide + Diphosphate | cytosol | 2.4.2.19 | nadC [b0109] | -
NNDMBRT: Nicotinate nucleotide dimethylbenzimidazole phosphoribosyltransferase | 5 6 Dimethylbenzimidazole + Nicotinate D ribonucleotide → N1 5 Phospho alpha D ribosyl 5 6 dimethylbenzimidazole + H + Nicotinate | cytosol | 2.4.2.21 | cobT [b1991] | -
RZ5PP: alpha ribazole 5 phosphate phosphatase | N1 5 Phospho alpha D ribosyl 5 6 dimethylbenzimidazole + H2O → Phosphate + N1 alpha D ribosyl 5 6 dimethylbenzimidazole | cytosol | 3.1.3.73 | cobC [b0638] | -
ADOCBLS: Adenosylcobalamin 5 phosphate synthase | Adenosine GDP cobinamide + N1 alpha D ribosyl 5 6 dimethylbenzimidazole → Adenosylcobalamin + GMP + H | cytosol | 2.7.8.26 | cobS [b1992] | -
CBLAT: cob I alamin adenosyltransferase | ATP + Cob I alamin + H ⇌ Adenosylcobalamin + Inorganic triphosphate | cytosol | 2.5.1.17 | btuR [b1270] | -
CBIAT: Cobinamide adenyltransferase | ATP + Cobinamide + H ⇌ Adenosyl cobinamide + Inorganic triphosphate | cytosol | 2.5.1.17 | btuR [b1270] | -
ADOCBIK: Adenosyl cobinamide kinase | Adenosyl cobinamide + ATP → Adenosyl cobinamide phosphate + ADP + H | cytosol | 2.7.1.156 | cobU [b1993] | -
ACBIPGT: Adenosyl cobinamide phosphate guanyltransferase | Adenosyl cobinamide phosphate + GTP + H → Adenosine GDP cobinamide + Diphosphate | cytosol | 2.7.7.62 | cobU [b1993] | -
NAMNPP: nicotinic acid mononucleotide pyrophosphorylase | ATP + H2O + Nicotinate + 5 Phospho alpha D ribose 1 diphosphate → ADP + Nicotinate D ribonucleotide + Phosphate + Diphosphate | cytosol | 6.3.4.21 | pncB [b0931] | -
ASPO4: L aspartate oxidase | L Aspartate + Menaquinone 8 → H + Iminoaspartate + Menaquinol 8 | cytosol | - | nadB [b2574] | -
ASPO5: L aspartate oxidase | L Aspartate + Fumarate → H + Iminoaspartate + Succinate | cytosol | 1.5.99 | nadB [b2574] | -
ASPO6: L aspartate oxidase | L Aspartate + O2 → Hydrogen peroxide + H + Iminoaspartate | cytosol | 1.4.3.16 | nadB [b2574] | -
BSORx: Biotin sulfoxide reductase | d biotin d sulfoxide + H + Nicotinamide adenine dinucleotide reduced → Biotin + H2O + Nicotinamide adenine dinucleotide | cytosol | - | bisC [b3551] | -
BSORy: Biotin sulfoxide reductase | d biotin d sulfoxide + H + Nicotinamide adenine dinucleotide phosphate reduced → Biotin + H2O + Nicotinamide adenine dinucleotide phosphate | cytosol | 1.-.-.- | bisC [b3551] | -
CHRPL: Chorismate pyruvate lyase | chorismate → 4 Hydroxybenzoate + Pyruvate | cytosol | 4.1.3.40 | ubiC [b4039] | -
DB4PS: 3 4 Dihydroxy 2 butanone 4 phosphate synthase | D Ribulose 5 phosphate → 3 4 dihydroxy 2 butanone 4 phosphate + Formate + H | cytosol | 4.1.99.12 | ribB [b3041] | -
RBFSa: riboflavin synthase | 4 1 D Ribitylamino 5 aminouracil + 3 4 dihydroxy 2 butanone 4 phosphate → 6 7 Dimethyl 8 1 D ribityl lumazine + 2 H2O + Phosphate | cytosol | 2.5.1.78, 2.5.1.9 | ribC [b1662] | -
RBFSb: riboflavin synthase | 2 6 7 Dimethyl 8 1 D ribityl lumazine → 4 1 D Ribitylamino 5 aminouracil + Riboflavin | cytosol | 2.5.1.9 | ribE [b0415] | -
FLVR: flavin reductase | H + Nicotinamide adenine dinucleotide phosphate reduced + Riboflavin → Nicotinamide adenine dinucleotide phosphate + Reduced riboflavin | cytosol | 1.5.1.30, 1.5.1.41 | (cysI [b2763] and cysJ [b2764]) or fre [b3844] | -
FLVRx: flavin reductase NAD | H + Nicotinamide adenine dinucleotide reduced + Riboflavin → Nicotinamide adenine dinucleotide + Reduced riboflavin | cytosol | 1.5.1.36, 1.5.1.41 | fre [b3844] | -
RBFK: riboflavin kinase | ATP + Riboflavin → ADP + FMN + H | cytosol | 2.7.1.26 | ribF [b0025] | -
FMNAT: FMN adenylyltransferase | ATP + FMN + H → Flavin adenine dinucleotide oxidized + Diphosphate | cytosol | 2.7.7.2 | ribF [b0025] | -
FMNRx: FMN reductase | FMN + H + Nicotinamide adenine dinucleotide reduced → Reduced FMN + Nicotinamide adenine dinucleotide | cytosol | 1.5.1.-, 1.5.1.36, 1.5.1.39 | ssuE [b0937] or fre [b3844] | -
FMNRx2: FMN reductase | FMN + H + Nicotinamide adenine dinucleotide phosphate reduced → Reduced FMN + Nicotinamide adenine dinucleotide phosphate | cytosol | 1.5.1.-, 1.5.1.38, 1.5.1.39 | ssuE [b0937] or (cysI [b2763] and cysJ [b2764]) or fre [b3844] | -
DHBSH: 2 3 dihydroxybenzoylserine hydrolase | 2 3 dihydroxybenzoylserine + H2O → 2 3 Dihydroxybenzoate + L Serine | cytosol | - | - | -
DHBD: 2 3 dihydro 2 3 dihydroxybenzoate dehydrogenase | 2 3 Dihydro 2 3 dihydroxybenzoate + Nicotinamide adenine dinucleotide ⇌ 2 3 Dihydroxybenzoate + H + Nicotinamide adenine dinucleotide reduced | cytosol | 1.3.1.28 | entA [b0596] | -
DHBS: 2 3 dihydroxybenzoate adenylate synthase | 2 3 Dihydroxybenzoate + ATP + H → 2 3 Dihydroxybenzoyl adenylate + Diphosphate | cytosol | 2.7.7.58 | entE [b0594] | -
ENTCS: enterochelin synthase | 3 2 3 Dihydroxybenzoyl adenylate + 3 L seryl AMP → 6 AMP + Enterochelin + 9 H | cytosol | - | entD [b0583] | -
SERASr: L seryl adenylate synthase | ATP + H + L Serine ⇌ Diphosphate + L seryl AMP | cytosol | - | entF [b0586] | -
DXYLK: 1 Deoxy D xylulose kinase | ATP + 1 deoxy D xylulose → ADP + 1 deoxy D xylulose 5 phosphate + H | cytosol | 2.7.1 | xylB [b3564] | -
E4PD: Erythrose 4 phosphate dehydrogenase | D Erythrose 4 phosphate + H2O + Nicotinamide adenine dinucleotide ⇌ 4 Phospho D erythronate + 2 H + Nicotinamide adenine dinucleotide reduced | cytosol | 1.2.1.72 | epd [b2927] | -
PERD: Erythronate 4 phosphate 4per dehydrogenase | 4 Phospho D erythronate + Nicotinamide adenine dinucleotide ⇌ H + Nicotinamide adenine dinucleotide reduced + 2 Oxo 3 hydroxy 4 phosphobutanoate | cytosol | 1.1.1.290 | pdxB [b2320] | -
FADRx: FAD reductase | Flavin adenine dinucleotide oxidized + H + Nicotinamide adenine dinucleotide reduced → Flavin adenine dinucleotide reduced + Nicotinamide adenine dinucleotide | cytosol | 1.5.1.36, 1.5.1.37, 1.5.1.45 | fre [b3844] | -
FADRx2: FAD reductase | Flavin adenine dinucleotide oxidized + H + Nicotinamide adenine dinucleotide phosphate reduced → Flavin adenine dinucleotide reduced + Nicotinamide adenine dinucleotide phosphate | cytosol | 1.5.1.30, 1.5.1.45 | cysI [b2763] and cysJ [b2764] | -
FE3Ri: Fe III reduction | Flavin adenine dinucleotide reduced + 2 Fe3 → Flavin adenine dinucleotide oxidized + 2 Fe2 + 2 H | cytosol | - | fre [b3844] | -
GDPDPK: GDP diphosphokinase | ATP + GDP → AMP + H + Guanosine 3 5 bis diphosphate | cytosol | 2.7.6.5 | relA [b2784] or spoT [b3650] | -
PPGPPDP: guanosine 3 5 bis diphosphate 3 diphosphatase | H2O + Guanosine 3 5 bis diphosphate → GDP + Diphosphate | cytosol | 3.1.7.2 | spoT [b3650] | -
GTHRDHpp: glutathione hydralase periplasmic | Reduced glutathione + H2O → Cys Gly + L Glutamate | periplasm | 3.4.19, 3.4.19.13 | ggt [b3447] | -
GTPCI: GTP cyclohydrolase I | GTP + H2O → 2 Amino 4 hydroxy 6 erythro 1 2 3 trihydroxypropyl dihydropteridine triphosphate + Formate + H | cytosol | 3.5.4.16 | folE [b2153] | -
DHPTPE: dihydroneopterin triphosphate 2 epimerase | 2 Amino 4 hydroxy 6 erythro 1 2 3 trihydroxypropyl dihydropteridine triphosphate ⇌ dihydromonapterin triphosphate | cytosol | 5.1.99. | folX [b2303] | -
DNTPPA: Dihydroneopterin triphosphate pyrophosphatase | 2 Amino 4 hydroxy 6 erythro 1 2 3 trihydroxypropyl dihydropteridine triphosphate + H2O → Dihydroneopterin monophosphate + H + Diphosphate | cytosol | 3.6.1.67 | nudB [b1865] or mutT [b0099] | -
DNMPPA: Dihydroneopterin monophosphate dephosphorylase | Dihydroneopterin monophosphate + H2O → Dihydroneopterin + Phosphate | cytosol | 3.6.1, 3.6.1.- | - | -
GTPCII2: GTP cyclohydrolase II 25drapp | GTP + 3 H2O → 2 5 Diamino 6 ribosylamino 4 3H pyrimidinone 5 phosphate + Formate + 2 H + Diphosphate | cytosol | 3.5.4.25 | ribA [b1277] | -
DHPPDA2: diaminohydroxyphosphoribosylaminopryrimidine deaminase 25drapp | 2 5 Diamino 6 ribosylamino 4 3H pyrimidinone 5 phosphate + H2O + H → 5 Amino 6 5 phosphoribosylamino uracil + Ammonium | cytosol | 3.5.4.26 | ribD [b0414] | -
APRAUR: 5 amino 6 5 phosphoribosylamino uracil reductase | 5 Amino 6 5 phosphoribosylamino uracil + H + Nicotinamide adenine dinucleotide phosphate reduced → 5 Amino 6 5 phosphoribitylamino uracil + Nicotinamide adenine dinucleotide phosphate | cytosol | 1.1.1.193 | ribD [b0414] | -
PMDPHT: pyrimidine phosphatase | 5 Amino 6 5 phosphoribitylamino uracil + H2O → 4 1 D Ribitylamino 5 aminouracil + Phosphate | cytosol | 3.1.3.-, 3.1.3.104 | - | -
GTPDPK: GTP diphosphokinase | ATP + GTP → AMP + Guanosine 3 diphosphate 5 triphosphate + H | cytosol | 2.7.6.5 | relA [b2784] | -
GTPDPDP: guanosine 5 triphosphate 3 diphosphate diphosphatase | Guanosine 3 diphosphate 5 triphosphate + H2O → H + Phosphate + Guanosine 3 5 bis diphosphate | cytosol | 3.6.1.11, 3.6.1.40 | gpp [b3779] | -
HETZK: hydroxyethylthiazole kinase | 4 Methyl 5 2 hydroxyethyl thiazole + ATP → 4 Methyl 5 2 phosphoethyl thiazole + ADP + H | cytosol | 2.7.1.50 | thiM [b2104] | -
HMPK1: hydroxymethylpyrimidine kinase ATP | 4 Amino 5 hydroxymethyl 2 methylpyrimidine + ATP → 4 Amino 2 methyl 5 phosphomethylpyrimidine + ADP + H | cytosol | 2.7.1.49 | thiD [b2103] or pdxK [b2418] | -
HPPK2: 6 hydroxymethyl dihydropterin pyrophosphokinase | 6 hydroxymethyl dihydropterin + ATP → 6 hydroxymethyl dihydropterin pyrophosphate + AMP + H | cytosol | 2.7.6.3 | folK [b0142] | -
ICHORS: isochorismate synthase | chorismate ⇌ Isochorismate | cytosol | 5.4.4.2 | menF [b2265] | -
ICHORT: isochorismatase | H2O + Isochorismate → 2 3 Dihydro 2 3 dihydroxybenzoate + Pyruvate | cytosol | 3.3.2.1 | entB [b0595] | -
MOHMT: 3 methyl 2 oxobutanoate hydroxymethyltransferase | 3 Methyl 2 oxobutanoate + H2O + 5 10 Methylenetetrahydrofolate → 2 Dehydropantoate + 5 6 7 8 Tetrahydrofolate | cytosol | 2.1.2.11 | panB [b0134] | -
DPR: 2 dehydropantoate 2 reductase | 2 Dehydropantoate + H + Nicotinamide adenine dinucleotide phosphate reduced → Nicotinamide adenine dinucleotide phosphate + R Pantoate | cytosol | 1.1.1.169 | panE [b0425] or ilvC [b3774] | -
NADDP: NAD diphosphatase | H2O + Nicotinamide adenine dinucleotide → AMP + 2 H + NMN | cytosol | 3.6.1.22, 3.6.1.9 | ligA [b2411] or nudC [b3996] | -
NMNAT: nicotinamide nucleotide adenylyltransferase | ATP + H + NMN → Nicotinamide adenine dinucleotide + Diphosphate | cytosol | 2.7.7.1, 2.7.7.18 | nadD [b0639] or nadR [b4390] | -
NMNDA: nicotinamide nucleotide amidase | H2O + NMN → Ammonium + Nicotinate D ribonucleotide | cytosol | 3.5.1.42 | - | -
NMNN: NMN nucleosidase | H2O + NMN → H + Nicotinamide + alpha D Ribose 5 phosphate | cytosol | 3.2.2.14 | - | -
NNAM: nicotinamidase | H2O + Nicotinamide → Nicotinate + Ammonium | cytosol | 3.5.1.19 | pncA [b1768] | -
NADK: NAD kinase | ATP + Nicotinamide adenine dinucleotide → ADP + H + Nicotinamide adenine dinucleotide phosphate | cytosol | 2.7.1.23 | nadK [b2615] | -
NADN: NAD nucleosidase | H2O + Nicotinamide adenine dinucleotide → ADPribose + H + Nicotinamide | cytosol | 3.2.2.5, 3.2.2.6, 3.5.1.- | - | -
NADPPPS: NADP phosphatase | H2O + Nicotinamide adenine dinucleotide phosphate → Nicotinamide adenine dinucleotide + Phosphate | cytosol | 3.1.3.-, 3.1.3.1, 3.1.3.2 | - | -
NADS1: NAD synthase nh3 | ATP + Deamino NAD + Ammonium → AMP + H + Nicotinamide adenine dinucleotide + Diphosphate | cytosol | 6.3.1.5, 6.3.5.1 | nadE [b1740] | -
TMK: thiamine kinase | ATP + Thiamin → ADP + H + Thiamin monophosphate | cytosol | 2.7.1.89 | thiK [b1106] | -

Genes: cof, nudJ, thrC, mtn, cobU, acpS, acpT, pabC, pabA, pabB, cobS, glyA, ltaE, bioA, ubiE, thiC, bioF, ribD, panD, nadB, bisC, bioB, btuR, ispE, ubiC, hemF, hemN, ribB, bioD, entA, entE, folM, folA, folC, menA, folP, folX, ispA, ispH, ubiG, nudB, mutT, coaE, panE, ilvC, dxr, dxs, xylB, epd, entD, fre, cysI, cysJ, frmA, hemH, ribF, ssuE, hemL, relA, spoT, gshA, hemA, gltX, gor, ggt, gshB, folE, ribA, gpp, ubiA, cyoE, thiM, hemC, thiD, pdxK, folK, menF, entB, idi, ispG, ispF, ispD, panB, ligA, nudC, nadK, nadE, pncB, nadD, nadR, pncA, cobT, nadC, menB, ispB, serC, ubiF, ubiH, ubiD, ubiX, ubiB, menD, panC, pdxH, pdxA, pdxJ, pdxB, coaA, hemB, dfp, hemG, coaD, pdxY, nadA, ribC, ribE, cobC, entF, frmB, yeiG, cysG, menE, menC, iscS, thiF, thiH, thiG, thiI, thiS, thiK, thiL, thiE, citG, ispU, hemX, hemD, hemE